One subsystem of Opt83333_1.gapfilled (migp11/consistency-analysis), a genome-scale metabolic model of an organism or community that the file does not name: 9 reactions and 6 genes.

- phosphoribosylformiminoaicar-phosphate -> phosphoribulosylformimino-AICAR-phosphate in the cytosol. N-(5'-Phospho-D-ribosylformimino)-5-amino-1- (EC 5.3.1.16), encoded by peg.1999.
- L-Glutamine + Chorismate -> H+ + DL-Glutaminic acid + Anthranilate + Pyruvate in the cytosol. Chorismate pyruvate-lyase (amino-accepting) (EC 4.1.3.27), encoded by peg.1250 and peg.1251.
- PRPP + Anthranilate -> PPi + N-5-phosphoribosyl-anthranilate in the cytosol. N-(5-Phospho-D-ribosyl)anthranilate:pyrophosphate (EC 2.4.2.18), encoded by peg.1250.
- N-5-phosphoribosyl-anthranilate -> 1-(2-carboxyphenylamino)-1-deoxyribulose 5-phosphate in the cytosol. N-(5-Phospho-beta-D-ribosyl)anthranilate ketol-isomerase (EC 5.3.1.24), encoded by peg.1249.
- H+ + 1-(2-carboxyphenylamino)-1-deoxyribulose 5-phosphate -> Indoleglycerol phosphate + CO2 + H2O in the cytosol. 1-(2-Carboxyphenylamino)-1-deoxy-D-ribulose-5-phosphate (EC 4.1.1.48), encoded by peg.1249.
- Indoleglycerol phosphate <-> Glyceraldehyde3-phosphate + indol in the cytosol. (1S,2R)-1-C-(indol-3-yl)glycerol 3-phosphate (EC 4.1.2.8, 4.2.1.20), encoded by peg.1247 and peg.1248.
- Indoleglycerol phosphate + DL-Serine_C3H7NO3 <-> alpha-Amino-beta-(3-indolyl)-propionic acid + Glyceraldehyde3-phosphate + H2O in the cytosol. L-Serine hydro-lyase (adding indoleglycerol-phosphate) (EC 4.2.1.20), encoded by peg.1247 and peg.1248.
- indol + DL-Serine_C3H7NO3 <-> alpha-Amino-beta-(3-indolyl)-propionic acid + H2O in the cytosol. L-Serine hydro-lyase (adding indoleglycerol-phosphate) (EC 4.2.1.122, 4.2.1.20), encoded by peg.1247 and peg.1248.
- NH3 + Chorismate -> H2O + Anthranilate + Pyruvate + H+ in the cytosol. Chorismate pyruvate-lyase (amino-accepting) (EC 4.1.3.27), encoded by peg.1250 and peg.1251.

Genes: peg.1247, peg.1248, peg.1250, peg.1249, peg.1999, peg.1251

Subsystem: Tryptophan synthesis